# Streptomycin biosynthesis - Serratia sp. NGAS9
KEGG pathway sern00521
Organism: Serratia sp. NGAS9 (Prokaryotes > Bacteria > Enterobacteria > Serratia)
Derived from the reference map by orthology, which does not show that the pathway is active here.
Only part of this genome's gene assignments is listed here.
Class: Metabolism > Biosynthesis of other secondary metabolites

## dTDP-L-Rha biosynthesis, Glc-1P => dTDP-L-Rha (module M00793, complete in this genome)
Step 1: D-Glucose 1-phosphate => dTDP-glucose. dTTP + D-Glucose 1-phosphate <=> Diphosphate + dTDP-glucose (R02328, EC 2.7.7.24). Catalysed by glucose-1-phosphate thymidylyltransferase: rfbA (GUC32_00710).
Step 2: dTDP-glucose => dTDP-4-oxo-6-deoxy-D-glucose. dTDP-glucose <=> dTDP-4-oxo-6-deoxy-D-glucose + H2O (R06513, EC 4.2.1.46). Catalysed by dTDP-glucose 4,6-dehydratase: rffG (GUC32_00705).
Step 3: dTDP-4-oxo-6-deoxy-D-glucose <=> dTDP-4-dehydro-beta-L-rhamnose (R06514, EC 5.1.3.13). Catalysed by dTDP-4-dehydrorhamnose 3,5-epimerase: rfbC (GUC32_07585).
Step 4: dTDP-4-dehydro-beta-L-rhamnose => dTDP-L-rhamnose. dTDP-L-rhamnose + NADP+ <=> dTDP-4-dehydro-beta-L-rhamnose + NADPH + H+ (R02777, EC 1.1.1.133). Catalysed by dTDP-4-dehydrorhamnose reductase: rfbD (GUC32_07590).

## Modules complete in this genome
- dTDP-L-Rha biosynthesis, Glc-1P => dTDP-L-Rha (M00793)
